GCA_036503815.1 (dienerlab/2026_strain_course): L-cysteine degradation III
Organism: an organism or community that the file does not name
3 reactions and 4 genes.

1. L-Cysteine:2-oxoglutarate aminotransferase (rxn00647_c0), EC 2.6.1.1, 2.6.1.57, 2.6.1.27
   2-Oxoglutarate + L-Cysteine <=> L-Glutamate + Mercaptopyruvate  (cytosol)
   Genes: AP027764_1_2898 or AP027764_1_4208 or AP027764_1_4494

2. 3-mercaptopyruvate:cyanide sulfurtransferase (rxn02230_c0), EC 2.8.1.2
   Mercaptopyruvate + HCN <=> H+ + Pyruvate + Thiocyanate  (cytosol)
   Genes: AP027764_1_1289

3. Mercaptoethanol:cyanide sulfurtransferase (rxn03524_c0), EC 2.8.1.2
   HCN + Thioglycol <=> H+ + Ethanol + Thiocyanate  (cytosol)
   Genes: AP027764_1_1289

Genes: AP027764_1_2898, AP027764_1_4208, AP027764_1_4494, AP027764_1_1289